Pathway: Metabolic pathways - Haemophilus influenzae R2846 (nontypeable) (part 3 of 5)
KEGG pathway hie01100
Organism: Haemophilus influenzae R2846 (nontypeable) (Prokaryotes > Bacteria > other Gammaproteobacteria > Haemophilus)
Derived from the reference map by orthology, which does not show that the pathway is active here.

Cysteine biosynthesis, serine => cysteine (module M00021, complete in this genome):
(2) O-Acetyl-L-serine + Hydrogen sulfide <=> L-Cysteine. O-Acetyl-L-serine + Hydrogen sulfide <=> L-Cysteine + Acetate (R00897, EC 2.5.1.47). Catalysed by cysteine synthase: cysK (R2846_1235).

Phosphate acetyltransferase-acetate kinase pathway, acetyl-CoA => acetate (module M00579, complete in this genome):
(1) Acetyl-CoA <=> Acetyl phosphate. Acetyl-CoA + Orthophosphate <=> CoA + Acetyl phosphate (R00230, EC 2.3.1.8). Catalysed by phosphate acetyltransferase: pta (R2846_1141).
(2) Acetyl phosphate <=> Acetate. ATP + Acetate <=> ADP + Acetyl phosphate (R00315, EC 2.7.2.1). Catalysed by acetate kinase: ackA (R2846_1140).

CAM (Crassulacean acid metabolism), dark (module M00168, complete in this genome):
(1) Phosphoenolpyruvate + CO2 <=> Oxaloacetate. Orthophosphate + Oxaloacetate <=> H2O + Phosphoenolpyruvate + CO2 (R00345, EC 4.1.1.31). Catalysed by phosphoenolpyruvate carboxylase: ppc (R2846_1114).
(2) Oxaloacetate <=> (S)-Malate. (S)-Malate + NAD+ <=> Oxaloacetate + NADH + H+ (R00342, EC 1.1.1.37). Catalysed by malate dehydrogenase: mdh (R2846_1134).

Glycolysis (Embden-Meyerhof pathway), glucose => pyruvate (module M00001, partly present):
(1) alpha-D-Glucose <=> alpha-D-Glucose 6-phosphate. Reaction R01786 or R02189 or R09085. No gene is listed for this step.
(2) alpha-D-Glucose 6-phosphate <=> D-Fructose 6-phosphate. Reaction R13199 (pgi), as in step 9 of module M00004.
(3) D-Fructose 6-phosphate <=> D-Fructose 1,6-bisphosphate. ATP + D-Fructose 6-phosphate <=> ADP + D-Fructose 1,6-bisphosphate (R00756, EC 2.7.1.11). Catalysed by 6-phosphofructokinase 1: pfkA (R2846_1329).
(4) D-Fructose 1,6-bisphosphate <=> Glycerone phosphate + D-Glyceraldehyde 3-phosphate. Reaction R01068 (fba), as in step 7 of module M00003.
(5) Glycerone phosphate <=> D-Glyceraldehyde 3-phosphate. Reaction R01015 (tpiA), as in step 6 of module M00003.
(6) D-Glyceraldehyde 3-phosphate <=> 3-Phospho-D-glyceroyl phosphate. Reaction R01061 (gapdH), as in step 5 of module M00003.
(7) 3-Phospho-D-glyceroyl phosphate <=> 3-Phospho-D-glycerate. Reaction R01512 (pgk), as in step 4 of module M00003.
(8) 3-Phospho-D-glycerate <=> 2-Phospho-D-glycerate. Reaction R01518 (gpmA), as in step 3 of module M00003.
(9) 2-Phospho-D-glycerate <=> Phosphoenolpyruvate. Reaction R00658 (eno), as in step 2 of module M00003.
(10) Phosphoenolpyruvate <=> Pyruvate. ATP + Pyruvate <=> ADP + Phosphoenolpyruvate (R00200, EC 2.7.1.40). Catalysed by pyruvate kinase: pykA (R2846_1049).

Lysine biosynthesis, succinyl-DAP pathway, aspartate => lysine (module M00016, partly present):
(1) L-Aspartate <=> 4-Phospho-L-aspartate. Reaction R00480 (thrA), as in step 1 of module M00017.
(2) 4-Phospho-L-aspartate <=> L-Aspartate 4-semialdehyde. Reaction R02291 (asd), as in step 2 of module M00017.
(3) L-Aspartate 4-semialdehyde <=> (2S,4S)-4-Hydroxy-2,3,4,5-tetrahydrodipicolinate. L-Aspartate 4-semialdehyde + Pyruvate <=> (2S,4S)-4-Hydroxy-2,3,4,5-tetrahydrodipicolinate + H2O (R10147, EC 4.3.3.7). Catalysed by 4-hydroxy-tetrahydrodipicolinate synthase: dapA (R2846_0331).
(4) (2S,4S)-4-Hydroxy-2,3,4,5-tetrahydrodipicolinate <=> 2,3,4,5-Tetrahydrodipicolinate. 2,3,4,5-Tetrahydrodipicolinate + NAD+ + H2O <=> (2S,4S)-4-Hydroxy-2,3,4,5-tetrahydrodipicolinate + NADH + H+ (R04198, EC 1.17.1.8). Catalysed by 4-hydroxy-tetrahydrodipicolinate reductase: dapB (R2846_0977). Alternatively: 2,3,4,5-Tetrahydrodipicolinate + NADP+ + H2O <=> (2S,4S)-4-Hydroxy-2,3,4,5-tetrahydrodipicolinate + NADPH + H+ (R04199, EC 1.17.1.8). Catalysed by 4-hydroxy-tetrahydrodipicolinate reductase: dapB.
(5) 2,3,4,5-Tetrahydrodipicolinate <=> N-Succinyl-2-L-amino-6-oxoheptanedioate. Succinyl-CoA + 2,3,4,5-Tetrahydrodipicolinate + H2O <=> CoA + N-Succinyl-2-L-amino-6-oxoheptanedioate (R04365, EC 2.3.1.117). Catalysed by 2,3,4,5-tetrahydropyridine-2,6-dicarboxylate N-succinyltransferase: dapD (R2846_1112).
(6) N-Succinyl-2-L-amino-6-oxoheptanedioate <=> N-Succinyl-LL-2,6-diaminoheptanedioate. Reaction R04475. No gene is listed for this step.
(7) N-Succinyl-LL-2,6-diaminoheptanedioate <=> LL-2,6-Diaminoheptanedioate. N-Succinyl-LL-2,6-diaminoheptanedioate + H2O <=> Succinate + LL-2,6-Diaminoheptanedioate (R02734, EC 3.5.1.18). Catalysed by succinyl-diaminopimelate desuccinylase: dapE (R2846_0544).
(8) LL-2,6-Diaminoheptanedioate <=> meso-2,6-Diaminoheptanedioate (R02735, EC 5.1.1.7). Catalysed by diaminopimelate epimerase: dapF (R2846_1576).
(9) meso-2,6-Diaminoheptanedioate <=> L-Lysine. meso-2,6-Diaminoheptanedioate <=> L-Lysine + CO2 (R00451, EC 4.1.1.20). Catalysed by diaminopimelate decarboxylase: lysA (R2846_1598).

Riboflavin biosynthesis, plants and bacteria, GTP => riboflavin/FMN/FAD (module M00125, partly present):
(1) GTP <=> 2,5-Diamino-6-(5-phospho-D-ribosylamino)pyrimidin-4(3H)-one. GTP + 4 H2O <=> Formate + 2,5-Diamino-6-(5-phospho-D-ribosylamino)pyrimidin-4(3H)-one + 2 Orthophosphate (R00425, EC 3.5.4.25). Catalysed by GTP cyclohydrolase II: ribA (R2846_0427).
(2) 2,5-Diamino-6-(5-phospho-D-ribosylamino)pyrimidin-4(3H)-one <=> 5-Amino-6-(5'-phosphoribosylamino)uracil. 2,5-Diamino-6-(5-phospho-D-ribosylamino)pyrimidin-4(3H)-one + H2O <=> 5-Amino-6-(5'-phosphoribosylamino)uracil + Ammonia (R03459, EC 3.5.4.26). Catalysed by diaminohydroxyphosphoribosylaminopyrimidine deaminase / 5-amino-6-(5-phosphoribosylamino)uracil reductase: ribD (R2846_1366).
(3) 5-Amino-6-(5'-phosphoribosylamino)uracil <=> 5-Amino-6-(5'-phospho-D-ribitylamino)uracil. 5-Amino-6-(5'-phospho-D-ribitylamino)uracil + NADP+ <=> 5-Amino-6-(5'-phosphoribosylamino)uracil + NADPH + H+ (R03458, EC 1.1.1.193). Catalysed by diaminohydroxyphosphoribosylaminopyrimidine deaminase / 5-amino-6-(5-phosphoribosylamino)uracil reductase: ribD.
(4) 5-Amino-6-(5'-phospho-D-ribitylamino)uracil <=> 5-Amino-6-(1-D-ribitylamino)uracil. Reaction R07280. No gene is listed for this step.
(5) New starting compound: D-Ribulose 5-phosphate <=> L-3,4-Dihydroxybutan-2-one 4-phosphate. D-Ribulose 5-phosphate <=> L-3,4-Dihydroxybutan-2-one 4-phosphate + Formate (R07281, EC 4.1.99.12). Catalysed by 3,4-dihydroxy 2-butanone 4-phosphate synthase: ribB (R2846_1559).
(6) 5-Amino-6-(1-D-ribitylamino)uracil + L-3,4-Dihydroxybutan-2-one 4-phosphate <=> 6,7-Dimethyl-8-(D-ribityl)lumazine. 5-Amino-6-(1-D-ribitylamino)uracil + L-3,4-Dihydroxybutan-2-one 4-phosphate <=> 6,7-Dimethyl-8-(D-ribityl)lumazine + 2 H2O + Orthophosphate (R04457, EC 2.5.1.78). Catalysed by 6,7-dimethyl-8-ribityllumazine synthase: ribH (R2846_0982).
(7) 6,7-Dimethyl-8-(D-ribityl)lumazine <=> Riboflavin. 2 6,7-Dimethyl-8-(D-ribityl)lumazine <=> Riboflavin + 5-Amino-6-(1-D-ribitylamino)uracil (R00066, EC 2.5.1.9). Catalysed by riboflavin synthase: ribC (R2846_1089).
(8) Riboflavin <=> FMN. ATP + Riboflavin <=> ADP + FMN (R00549, EC 2.7.1.26). Catalysed by riboflavin kinase / FMN adenylyltransferase: ribF (R2846_1346).
(9) FMN <=> FAD. ATP + FMN <=> Diphosphate + FAD (R00161, EC 2.7.7.2). Catalysed by riboflavin kinase / FMN adenylyltransferase: ribF.

Menaquinone biosynthesis, chorismate (+ polyprenyl-PP) => menaquinol (module M00116, partly present):
(1) Chorismate <=> Isochorismate (R01717, EC 5.4.4.2). Catalysed by menaquinone-specific isochorismate synthase: menF (R2846_0296).
(2) Isochorismate <=> 2-Succinyl-5-enolpyruvyl-6-hydroxy-3-cyclohexene-1-carboxylate. Isochorismate + 2-Oxoglutarate <=> 2-Succinyl-5-enolpyruvyl-6-hydroxy-3-cyclohexene-1-carboxylate + CO2 (R08165, EC 2.2.1.9). Catalysed by 2-succinyl-5-enolpyruvyl-6-hydroxy-3-cyclohexene-1-carboxylate synthase: menD (R2846_0297).
(3) 2-Succinyl-5-enolpyruvyl-6-hydroxy-3-cyclohexene-1-carboxylate <=> (1R,6R)-6-Hydroxy-2-succinylcyclohexa-2,4-diene-1-carboxylate. 2-Succinyl-5-enolpyruvyl-6-hydroxy-3-cyclohexene-1-carboxylate <=> (1R,6R)-6-Hydroxy-2-succinylcyclohexa-2,4-diene-1-carboxylate + Pyruvate (R08166, EC 4.2.99.20). Catalysed by 2-succinyl-6-hydroxy-2,4-cyclohexadiene-1-carboxylate synthase: menH (R2846_0298).
(4) (1R,6R)-6-Hydroxy-2-succinylcyclohexa-2,4-diene-1-carboxylate <=> 2-Succinylbenzoate. 2-Succinylbenzoate + H2O <=> (1R,6R)-6-Hydroxy-2-succinylcyclohexa-2,4-diene-1-carboxylate (R04031, EC 4.2.1.113). Catalysed by o-succinylbenzoate synthase: menC (R2846_1341).
(5) 2-Succinylbenzoate <=> 2-Succinylbenzoyl-CoA. ATP + 2-Succinylbenzoate + CoA <=> AMP + Diphosphate + 2-Succinylbenzoyl-CoA (R04030, EC 6.2.1.26). Catalysed by o-succinylbenzoate---CoA ligase: menE (R2846_0444).
(6) 2-Succinylbenzoyl-CoA <=> 1,4-Dihydroxy-2-naphthoyl-CoA. 2-Succinylbenzoyl-CoA <=> 1,4-Dihydroxy-2-naphthoyl-CoA + H2O (R07263, EC 4.1.3.36). Catalysed by naphthoate synthase: menB (R2846_1342).
(7) 1,4-Dihydroxy-2-naphthoyl-CoA <=> 1,4-Dihydroxy-2-naphthoate. 1,4-Dihydroxy-2-naphthoyl-CoA + H2O <=> 1,4-Dihydroxy-2-naphthoate + CoA (R07262, EC 3.1.2.28). Catalysed by 1,4-dihydroxy-2-naphthoyl-CoA hydrolase: ydiI (R2846_1180).
(8) 1,4-Dihydroxy-2-naphthoate + all-trans-Polyprenyl diphosphate <=> Demethylmenaquinol. all-trans-Polyprenyl diphosphate + 1,4-Dihydroxy-2-naphthoate <=> Demethylmenaquinol + Diphosphate + CO2 (R10757, EC 2.5.1.74). Catalysed by 1,4-dihydroxy-2-naphthoate polyprenyltransferase: menA (R2846_0074).
(9) Demethylmenaquinol <=> Menaquinol. Reaction R09736. No gene is listed for this step.

C5 isoprenoid biosynthesis, non-mevalonate pathway (module M00096, partly present):
(1) D-Glyceraldehyde 3-phosphate + Pyruvate <=> 1-Deoxy-D-xylulose 5-phosphate. Pyruvate + D-Glyceraldehyde 3-phosphate <=> 1-Deoxy-D-xylulose 5-phosphate + CO2 (R05636, EC 2.2.1.7). Catalysed by 1-deoxy-D-xylulose-5-phosphate synthase: dxs (R2846_0919).
(2) 1-Deoxy-D-xylulose 5-phosphate <=> 2-C-Methyl-D-erythritol 4-phosphate. 2-C-Methyl-D-erythritol 4-phosphate + NADP+ <=> 1-Deoxy-D-xylulose 5-phosphate + NADPH + H+ (R05688, EC 1.1.1.267). Catalysed by 1-deoxy-D-xylulose-5-phosphate reductoisomerase: dxr (R2846_1520).
(3) 2-C-Methyl-D-erythritol 4-phosphate <=> 4-(Cytidine 5'-diphospho)-2-C-methyl-D-erythritol. 2-C-Methyl-D-erythritol 4-phosphate + CTP <=> 4-(Cytidine 5'-diphospho)-2-C-methyl-D-erythritol + Diphosphate (R05633, EC 2.7.7.60). Catalysed by 2-C-methyl-D-erythritol 4-phosphate cytidylyltransferase: ispD (R2846_1662).
(4) 4-(Cytidine 5'-diphospho)-2-C-methyl-D-erythritol <=> 2-Phospho-4-(cytidine 5'-diphospho)-2-C-methyl-D-erythritol. 4-(Cytidine 5'-diphospho)-2-C-methyl-D-erythritol + ATP <=> 2-Phospho-4-(cytidine 5'-diphospho)-2-C-methyl-D-erythritol + ADP (R05634, EC 2.7.1.148). Catalysed by 4-diphosphocytidyl-2-C-methyl-D-erythritol kinase: ispE (R2846_1084).
(5) 2-Phospho-4-(cytidine 5'-diphospho)-2-C-methyl-D-erythritol <=> 2-C-Methyl-D-erythritol 2,4-cyclodiphosphate. 2-Phospho-4-(cytidine 5'-diphospho)-2-C-methyl-D-erythritol <=> 2-C-Methyl-D-erythritol 2,4-cyclodiphosphate + CMP (R05637, EC 4.6.1.12). Catalysed by 2-C-methyl-D-erythritol 2,4-cyclodiphosphate synthase: ispF (R2846_1663).
(6) 2-C-Methyl-D-erythritol 2,4-cyclodiphosphate <=> 1-Hydroxy-2-methyl-2-butenyl 4-diphosphate. 2-C-Methyl-D-erythritol 2,4-cyclodiphosphate + 2 Reduced ferredoxin <=> 1-Hydroxy-2-methyl-2-butenyl 4-diphosphate + H2O + 2 Oxidized ferredoxin (R08689, EC 1.17.7.1). Catalysed by (E)-4-hydroxy-3-methylbut-2-enyl-diphosphate synthase: ispG (R2846_0212). Alternatively: 1-Hydroxy-2-methyl-2-butenyl 4-diphosphate + H2O + Oxidized flavodoxin <=> 2-C-Methyl-D-erythritol 2,4-cyclodiphosphate + Reduced flavodoxin (R10859, EC 1.17.7.3). Catalysed by (E)-4-hydroxy-3-methylbut-2-enyl-diphosphate synthase: ispG.
(7) 1-Hydroxy-2-methyl-2-butenyl 4-diphosphate <=> Isopentenyl diphosphate. 1-Hydroxy-2-methyl-2-butenyl 4-diphosphate + 2 Reduced ferredoxin + 2 H+ <=> Isopentenyl diphosphate + 2 Oxidized ferredoxin + H2O (R05884, EC 1.17.7.4). Catalysed by 4-hydroxy-3-methylbut-2-en-1-yl diphosphate reductase: ispH (R2846_1306).
(8) Isopentenyl diphosphate <=> Dimethylallyl diphosphate. Reaction R01123. No gene is listed for this step.

Formaldehyde assimilation, serine pathway (module M00346, partly present):
(1) Glycine <=> L-Serine. 5,10-Methylenetetrahydrofolate + Glycine + H2O <=> Tetrahydrofolate + L-Serine (R00945, EC 2.1.2.1). Catalysed by glycine hydroxymethyltransferase: glyA (R2846_1427).
(2) L-Serine <=> Hydroxypyruvate. Reaction R00588. No gene is listed for this step.
(3) Hydroxypyruvate <=> D-Glycerate. D-Glycerate + NAD+ <=> Hydroxypyruvate + NADH + H+ (R01388, EC 1.1.1.29). Catalysed by glycerate dehydrogenase: hprA (R2846_1031).
(4) D-Glycerate <=> 2-Phospho-D-glycerate. D-Glycerate + ATP <=> 2-Phospho-D-glycerate + ADP (R08572, EC 2.7.1.165). Catalysed by glycerate 2-kinase: garK (R2846_0552).
(5) 2-Phospho-D-glycerate <=> Phosphoenolpyruvate. Reaction R00658 (eno), as in step 2 of module M00003.
(6) Phosphoenolpyruvate <=> Oxaloacetate. Reaction R00345 (ppc), as in step 1 of module M00168.
(7) Oxaloacetate <=> (S)-Malate. Reaction R00342 (mdh), as in step 2 of module M00168.
(8) (S)-Malate <=> L-Malyl-CoA. Reaction R01256. No gene is listed for this step.
(9) L-Malyl-CoA <=> Glyoxylate. Reaction R00473. No gene is listed for this step.
(10) Glyoxylate <=> Glycine. Reaction R00588. No gene is listed for this step.

Citrate cycle, second carbon oxidation, 2-oxoglutarate => oxaloacetate (module M00011, partly present):
(1) 2-Oxoglutarate + Enzyme N6-(lipoyl)lysine => [Dihydrolipoyllysine-residue succinyltransferase] S-succinyldihydrolipoyllysine. 2-Oxoglutarate + Thiamin diphosphate <=> 3-Carboxy-1-hydroxypropyl-ThPP + CO2 (R00621, EC 1.2.4.2). Catalysed by 2-oxoglutarate dehydrogenase E1 component: sucA (R2846_0731). Then: 3-Carboxy-1-hydroxypropyl-ThPP + Enzyme N6-(lipoyl)lysine <=> [Dihydrolipoyllysine-residue succinyltransferase] S-succinyldihydrolipoyllysine + Thiamin diphosphate (R03316, EC 1.2.4.2). Catalysed by 2-oxoglutarate dehydrogenase E1 component: sucA. Alternatively: 2-Oxoglutarate + Enzyme N6-(lipoyl)lysine <=> [Dihydrolipoyllysine-residue succinyltransferase] S-succinyldihydrolipoyllysine + CO2 (R01700, EC 1.2.4.2). Catalysed by 2-oxoglutarate dehydrogenase E1 component: sucA.
(2) [Dihydrolipoyllysine-residue succinyltransferase] S-succinyldihydrolipoyllysine => Succinyl-CoA + Enzyme N6-(dihydrolipoyl)lysine. Succinyl-CoA + Enzyme N6-(dihydrolipoyl)lysine <=> CoA + [Dihydrolipoyllysine-residue succinyltransferase] S-succinyldihydrolipoyllysine (R02570, EC 2.3.1.61). Catalysed by 2-oxoglutarate dehydrogenase E2 component (dihydrolipoamide succinyltransferase): sucB (R2846_0732).
(3) Enzyme N6-(dihydrolipoyl)lysine <=> Enzyme N6-(lipoyl)lysine. Enzyme N6-(dihydrolipoyl)lysine + NAD+ <=> Enzyme N6-(lipoyl)lysine + NADH + H+ (R07618, EC 1.8.1.4). Catalysed by dihydrolipoyl dehydrogenase: lpdA (R2846_0758).
(4) Succinyl-CoA <=> Succinate. ATP + Succinate + CoA <=> ADP + Orthophosphate + Succinyl-CoA (R00405, EC 6.2.1.5). Catalysed by succinyl-CoA synthetase beta subunit: sucC (R2846_1148).
(5) Succinate <=> Fumarate. Quinone + Succinate <=> Hydroquinone + Fumarate (R02164, EC 1.3.5.1). Catalysed by succinate dehydrogenase flavoprotein subunit: frdA (R2846_1492); succinate dehydrogenase iron-sulfur subunit: frdB (R2846_1493); succinate dehydrogenase subunit C: frdC (R2846_1494); succinate dehydrogenase subunit D: frdD (R2846_1495).
(6) Fumarate <=> (S)-Malate. (S)-Malate <=> Fumarate + H2O (R01082, EC 4.2.1.2). Catalysed by fumarate hydratase, class II: fumC (R2846_0881).
(7) (S)-Malate <=> Oxaloacetate. Reaction R00342 (mdh), as in step 2 of module M00168.

Semi-phosphorylative Entner-Doudoroff pathway, gluconate => glycerate-3P (module M00308, partly present):
(1) D-Gluconic acid <=> 2-Dehydro-3-deoxy-D-gluconate. Reaction R01538. No gene is listed for this step.
(2) 2-Dehydro-3-deoxy-D-gluconate <=> 2-Dehydro-3-deoxy-6-phospho-D-gluconate. ATP + 2-Dehydro-3-deoxy-D-gluconate <=> ADP + 2-Dehydro-3-deoxy-6-phospho-D-gluconate (R01541, EC 2.7.1.45). Catalysed by 2-dehydro-3-deoxygluconokinase: kdgK (R2846_0597).
(3) 2-Dehydro-3-deoxy-6-phospho-D-gluconate <=> D-Glyceraldehyde 3-phosphate + Pyruvate (R05605, EC 4.1.2.14). Catalysed by 2-dehydro-3-deoxyphosphogluconate aldolase / (4S)-4-hydroxy-2-oxoglutarate aldolase: kdgA (R2846_0599).
(4) D-Glyceraldehyde 3-phosphate <=> 3-Phospho-D-glyceroyl phosphate. Reaction R01061 (gapdH), as in step 5 of module M00003.
(5) 3-Phospho-D-glyceroyl phosphate <=> 3-Phospho-D-glycerate. Reaction R01512 (pgk), as in step 4 of module M00003.

Adenine ribonucleotide degradation, AMP => Urate (module M00958, partly present):
(1) AMP <=> IMP. Reaction R00181. No gene is listed for this step.
(2) IMP <=> Inosine. IMP + H2O <=> Inosine + Orthophosphate (R01126, EC 3.1.3.5). Catalysed by 5'/3'-nucleotidase: surE (R2846_1628); 5'-nucleotidase / UDP-sugar diphosphatase: nucA (R2846_0432).
(3) From the substrate of step 1: AMP <=> Adenosine. AMP + H2O <=> Adenosine + Orthophosphate (R00183, EC 3.1.3.5). Catalysed by 5'/3'-nucleotidase: surE; 5'-nucleotidase / UDP-sugar diphosphatase: nucA.
(4) Adenosine <=> Inosine. Adenosine + H2O <=> Inosine + Ammonia (R01560, EC 3.5.4.4). Catalysed by purine-nucleoside/S-methyl-5'-thioadenosine phosphorylase / adenosine deaminase: yfiH (R2846_0464).
(5) Inosine <=> Hypoxanthine. Inosine + Orthophosphate <=> Hypoxanthine + alpha-D-Ribose 1-phosphate (R01863, EC 2.4.2.1). Catalysed by purine-nucleoside phosphorylase: deoD (R2846_0067); purine-nucleoside/S-methyl-5'-thioadenosine phosphorylase / adenosine deaminase: yfiH.
(6) Hypoxanthine <=> Xanthine. Reaction R01768 or R01769. No gene is listed for this step.
(7) Xanthine <=> Urate. Reaction R02103 or R02107. No gene is listed for this step.

Phenylalanine biosynthesis, chorismate => phenylpyruvate => phenylalanine (module M00024, partly present):
(1) Chorismate <=> Prephenate (R01715, EC 5.4.99.5). Catalysed by chorismate mutase / prephenate dehydratase: pheA (R2846_1197); chorismate mutase / prephenate dehydrogenase: tyrA (R2846_0811).
(2) Prephenate <=> Phenylpyruvate. Prephenate <=> Phenylpyruvate + H2O + CO2 (R01373, EC 4.2.1.51). Catalysed by chorismate mutase / prephenate dehydratase: pheA.
(3) Phenylpyruvate <=> L-Phenylalanine. L-Phenylalanine + 2-Oxoglutarate <=> Phenylpyruvate + L-Glutamate (R00694, EC 2.6.1.1, 2.6.1.9). Catalysed by aspartate aminotransferase: aspC (R2846_1093); histidinol-phosphate aminotransferase: hisC, hisC2.

Tyrosine biosynthesis, chorismate => HPP => tyrosine (module M00025, partly present):
(1) Chorismate <=> Prephenate. Reaction R01715 (pheA, tyrA), as in step 1 of module M00024.
(2) Prephenate <=> 3-(4-Hydroxyphenyl)pyruvate. Prephenate + NAD+ <=> 3-(4-Hydroxyphenyl)pyruvate + CO2 + NADH + H+ (R01728, EC 1.3.1.12). Catalysed by chorismate mutase / prephenate dehydrogenase: tyrA.
(3) 3-(4-Hydroxyphenyl)pyruvate <=> L-Tyrosine. L-Tyrosine + 2-Oxoglutarate <=> 3-(4-Hydroxyphenyl)pyruvate + L-Glutamate (R00734, EC 2.6.1.1, 2.6.1.9). Catalysed by aspartate aminotransferase: aspC; histidinol-phosphate aminotransferase: hisC, hisC2.

De novo pyrimidine biosynthesis, glutamine (+ PRPP) => UMP (module M00051, partly present):
(1) L-Glutamine <=> Carbamoyl phosphate. Reaction R00575. No gene is listed for this step.
(2) Carbamoyl phosphate <=> N-Carbamoyl-L-aspartate. Reaction R01397. No gene is listed for this step.
(3) N-Carbamoyl-L-aspartate <=> (S)-Dihydroorotate. Reaction R01993. No gene is listed for this step.
(4) (S)-Dihydroorotate <=> Orotate. (S)-Dihydroorotate + Quinone <=> Orotate + Hydroquinone (R01868, EC 1.3.5.2). Catalysed by dihydroorotate dehydrogenase: pyrD (R2846_0884).
(5) Orotate + 5-Phospho-alpha-D-ribose 1-diphosphate <=> Orotidine 5'-phosphate. Orotidine 5'-phosphate + Diphosphate <=> Orotate + 5-Phospho-alpha-D-ribose 1-diphosphate (R01870, EC 2.4.2.10). Catalysed by orotate phosphoribosyltransferase: pyrE (R2846_0312).
(6) Orotidine 5'-phosphate <=> UMP. Orotidine 5'-phosphate <=> UMP + CO2 (R00965, EC 4.1.1.23). Catalysed by orotidine-5'-phosphate decarboxylase: pyrF (R2846_0751).

C1-unit interconversion, prokaryotes (module M00140, partly present):
(1) Tetrahydrofolate <=> 5,10-Methylenetetrahydrofolate. Reaction R00945 (glyA), as in step 1 of module M00346.
(2) 5,10-Methylenetetrahydrofolate <=> 5,10-Methenyltetrahydrofolate. 5,10-Methylenetetrahydrofolate + NADP+ <=> 5,10-Methenyltetrahydrofolate + NADPH (R01220, EC 1.5.1.5). Catalysed by methylenetetrahydrofolate dehydrogenase (NADP+) / methenyltetrahydrofolate cyclohydrolase: folD (R2846_0395).
(3) 5,10-Methenyltetrahydrofolate <=> 10-Formyltetrahydrofolate. 5,10-Methenyltetrahydrofolate + H2O <=> 10-Formyltetrahydrofolate + H+ (R01655, EC 3.5.4.9). Catalysed by methylenetetrahydrofolate dehydrogenase (NADP+) / methenyltetrahydrofolate cyclohydrolase: folD.
(4) 10-Formyltetrahydrofolate <=> Tetrahydrofolate. Reaction R00943. No gene is listed for this step.

Isoleucine biosynthesis, pyruvate => 2-oxobutanoate (module M00535, partly present):
(1) Pyruvate <=> (R)-2-Methylmalate. Reaction R07399. No gene is listed for this step.
(2) (R)-2-Methylmalate <=> 2-Methylmaleate. (R)-2-Methylmalate <=> 2-Methylmaleate + H2O (R03896, EC 4.2.1.35). Catalysed by 3-isopropylmalate/(R)-2-methylmalate dehydratase large subunit: leuC; 3-isopropylmalate/(R)-2-methylmalate dehydratase small subunit: leuD.
(3) 2-Methylmaleate <=> D-erythro-3-Methylmalate. 2-Methylmaleate + H2O <=> D-erythro-3-Methylmalate (R03898, EC 4.2.1.35). Catalysed by 3-isopropylmalate/(R)-2-methylmalate dehydratase large subunit: leuC; 3-isopropylmalate/(R)-2-methylmalate dehydratase small subunit: leuD.
(4) D-erythro-3-Methylmalate <=> 2-Oxobutanoate. 2-Oxobutanoate + CO2 + NADH + H+ <=> D-erythro-3-Methylmalate + NAD+ (R00994, EC 1.1.1.85). Catalysed by 3-isopropylmalate dehydrogenase: leuB.

Dissimilatory nitrate reduction, nitrate => ammonia (module M00530, partly present):
(1) Nitrate <=> Nitrite. Nitrite + Acceptor + H2O <=> Nitrate + Reduced acceptor (R00798, EC 1.7.99.-). Catalysed by nitrate reductase (cytochrome): napA (R2846_0233); nitrate reductase (cytochrome), electron transfer subunit: napB (R2846_0230). Alternatively: 2 Ferrocytochrome + Nitrate <=> 2 Ferricytochrome + Nitrite + H2O (R03071, EC 1.9.6.1). Catalysed by nitrate reductase (cytochrome): napA.
(2) Nitrite <=> Ammonia. Ammonia + 2 H2O + 6 Ferricytochrome c <=> Nitrite + 6 Ferrocytochrome c + 6 H+ (R05712, EC 1.7.2.2). Catalysed by nitrite reductase (cytochrome c-552): nrfA (R2846_1268).

Cysteine biosynthesis, methionine => cysteine (module M00609, partly present):
(1) L-Methionine <=> S-Adenosyl-L-methionine. Orthophosphate + Diphosphate + S-Adenosyl-L-methionine <=> ATP + L-Methionine + H2O (R00177, EC 2.5.1.6). Catalysed by S-adenosylmethionine synthetase: metK (R2846_1170).
(2) S-Adenosyl-L-methionine <=> S-Adenosyl-L-homocysteine. Reaction R10404. No gene is listed for this step.
(3) S-Adenosyl-L-homocysteine <=> S-Ribosyl-L-homocysteine. S-Adenosyl-L-homocysteine + H2O <=> S-Ribosyl-L-homocysteine + Adenine (R00194, EC 3.2.2.9). Catalysed by adenosylhomocysteine nucleosidase: pfs (R2846_1128).
(4) S-Ribosyl-L-homocysteine <=> L-Homocysteine. S-Ribosyl-L-homocysteine <=> (S)-4,5-Dihydroxypentane-2,3-dione + L-Homocysteine (R01291, EC 4.4.1.21). Catalysed by S-ribosylhomocysteine lyase: luxS (R2846_0089).
(5) L-Homocysteine <=> L-Cystathionine. Reaction R10305. No gene is listed for this step.
(6) L-Cystathionine <=> L-Cysteine. Reaction R01001. No gene is listed for this step.

Thiamine biosynthesis, archaea, AIR (+ NAD+) => TMP/TPP (module M00896, partly present):
(1) Glycine + NAD+ <=> ADP-5-ethyl-4-methylthiazole-2-carboxylate. Reaction R12026. No gene is listed for this step.
(2) ADP-5-ethyl-4-methylthiazole-2-carboxylate <=> 2-(2-Carboxy-4-methylthiazol-5-yl)ethyl phosphate. Reaction R10711. No gene is listed for this step.
(3) New starting compound: Aminoimidazole ribotide <=> 4-Amino-2-methyl-5-(phosphooxymethyl)pyrimidine. Reaction R03472. No gene is listed for this step.
(4) 4-Amino-2-methyl-5-(phosphooxymethyl)pyrimidine <=> 4-Amino-5-hydroxymethyl-2-methylpyrimidine diphosphate. Reaction R04509 (thiD), as in step 3 of module M00899.
(5) 4-Amino-5-hydroxymethyl-2-methylpyrimidine diphosphate + 2-(2-Carboxy-4-methylthiazol-5-yl)ethyl phosphate <=> Thiamin monophosphate. 4-Amino-5-hydroxymethyl-2-methylpyrimidine diphosphate + 2-(2-Carboxy-4-methylthiazol-5-yl)ethyl phosphate <=> Thiamin monophosphate + Diphosphate + CO2 (R10712, EC 2.5.1.3). Catalysed by thiamine-phosphate pyrophosphorylase: thiE.
(6) Thiamin monophosphate <=> Thiamin diphosphate. ATP + Thiamin monophosphate <=> ADP + Thiamin diphosphate (R00617, EC 2.7.4.16). Catalysed by thiamine-monophosphate kinase: thiL (R2846_0980).

C10-C20 isoprenoid biosynthesis, bacteria (module M00364, partly present):
(1) Dimethylallyl diphosphate + Isopentenyl diphosphate <=> Geranyl diphosphate. Dimethylallyl diphosphate + Isopentenyl diphosphate <=> Diphosphate + Geranyl diphosphate (R01658, EC 2.5.1.1). Catalysed by farnesyl diphosphate synthase: ispA (R2846_0918).
(2) Geranyl diphosphate + Isopentenyl diphosphate <=> trans,trans-Farnesyl diphosphate. Geranyl diphosphate + Isopentenyl diphosphate <=> Diphosphate + trans,trans-Farnesyl diphosphate (R02003, EC 2.5.1.10). Catalysed by farnesyl diphosphate synthase: ispA.
(3) trans,trans-Farnesyl diphosphate + Isopentenyl diphosphate <=> Geranylgeranyl diphosphate. Reaction R02061. No gene is listed for this step.

Guanine ribonucleotide degradation, GMP => Urate (module M00959, partly present):
(1) GMP <=> Guanosine. GMP + H2O <=> Guanosine + Orthophosphate (R01227, EC 3.1.3.5). Catalysed by 5'/3'-nucleotidase: surE; 5'-nucleotidase / UDP-sugar diphosphatase: nucA.
(2) Guanosine <=> Guanine. Guanosine + Orthophosphate <=> Guanine + alpha-D-Ribose 1-phosphate (R02147, EC 2.4.2.1). Catalysed by purine-nucleoside phosphorylase: deoD; purine-nucleoside/S-methyl-5'-thioadenosine phosphorylase / adenosine deaminase: yfiH.
(3) Guanine <=> Xanthine. Reaction R01676. No gene is listed for this step.
(4) Xanthine <=> Urate. Reaction R02103 or R02107. No gene is listed for this step.

GDP-DDmanHep biosynthesis, sedoheptulose-7P => GDP-DDmanHep (module M01028, partly present):
(1) Sedoheptulose 7-phosphate <=> D-glycero-alpha-D-manno-Heptose 7-phosphate (R09769, EC 5.3.1.28). Catalysed by D-sedoheptulose 7-phosphate isomerase: gmhA.
(2) D-glycero-alpha-D-manno-Heptose 7-phosphate <=> D-glycero-alpha-D-manno-Heptose 1,7-bisphosphate. Reaction R09770. No gene is listed for this step.
(3) D-glycero-alpha-D-manno-Heptose 1,7-bisphosphate <=> D-glycero-alpha-D-manno-Heptose 1-phosphate. D-glycero-alpha-D-manno-Heptose 1,7-bisphosphate + H2O <=> D-glycero-alpha-D-manno-Heptose 1-phosphate + Orthophosphate (R09771, EC 3.1.3.83). Catalysed by D-glycero-D-manno-heptose 1,7-bisphosphate phosphatase: gmhB.
(4) D-glycero-alpha-D-manno-Heptose 1-phosphate <=> GDP-D-glycero-alpha-D-manno-heptose. Reaction R09772. No gene is listed for this step.

Further reactions:
3-Oxopropanoate <=> 3-Hydroxypropanoate. 3-Hydroxypropanoate + NADP+ <=> 3-Oxopropanoate + NADPH + H+ (R09289, EC 1.1.1.-). Catalysed by 3-hydroxy acid dehydrogenase / malonic semialdehyde reductase: ydfG (R2846_0907).
2-Oxoglutarate <=> L-Glutamate. L-Glutamate + NADP+ + H2O <=> 2-Oxoglutarate + Ammonia + NADPH + H+ (R00248, EC 1.4.1.4). Catalysed by glutamate dehydrogenase (NADP+): gdhA (R2846_0449).
D-Erythrose 4-phosphate + Glycerone phosphate <=> Sedoheptulose 1,7-bisphosphate. Sedoheptulose 1,7-bisphosphate <=> Glycerone phosphate + D-Erythrose 4-phosphate (R01829, EC 4.1.2.13). Catalysed by fructose-bisphosphate aldolase, class II: fba.
5'-Methylthioadenosine <=> 5-Methylthio-D-ribose. 5'-Methylthioadenosine + H2O <=> Adenine + 5-Methylthio-D-ribose (R01401, EC 3.2.2.9). Catalysed by adenosylhomocysteine nucleosidase: pfs.
5'-Methylthioadenosine <=> S-Methyl-5-thio-D-ribose 1-phosphate. 5'-Methylthioadenosine + Orthophosphate <=> Adenine + S-Methyl-5-thio-D-ribose 1-phosphate (R01402, EC 2.4.2.28). Catalysed by purine-nucleoside/S-methyl-5'-thioadenosine phosphorylase / adenosine deaminase: yfiH.
Uroporphyrinogen III <=> Precorrin 2. 2 S-Adenosyl-L-methionine + Uroporphyrinogen III <=> 2 S-Adenosyl-L-homocysteine + Precorrin 2 (R03194, EC 2.1.1.107). Catalysed by uroporphyrin-III C-methyltransferase: hemX (R2846_0389).
L-Glutamate <=> L-Glutamyl-tRNA(Glu). tRNA(Glu) + L-Glutamate + ATP <=> L-Glutamyl-tRNA(Glu) + Diphosphate + AMP (R05578, EC 6.1.1.17). Catalysed by glutamyl-tRNA synthetase: gltX (R2846_0309).
Protoporphyrin <=> Heme. Protoporphyrin + Fe2+ <=> Heme + 2 H+ (R00310, EC 4.98.1.1). Catalysed by protoporphyrin/coproporphyrin ferrochelatase: hemH (R2846_1181).
2-Phosphoglycolate <=> Glycolate. 2-Phosphoglycolate + H2O <=> Glycolate + Orthophosphate (R01334, EC 3.1.3.18). Catalysed by phosphoglycolate phosphatase: gph (R2846_0019).
Glycine <=> Ammonia. Glycine + Tetrahydrofolate + NAD+ <=> 5,10-Methylenetetrahydrofolate + Ammonia + CO2 + NADH + H+ (R01221, EC 1.4.1.27). Catalysed by dihydrolipoyl dehydrogenase: lpdA.
Uridine <=> alpha-D-Ribose 1-phosphate. Uridine + Orthophosphate <=> Uracil + alpha-D-Ribose 1-phosphate (R01876, EC 2.4.2.3). Catalysed by uridine phosphorylase: udp (R2846_0300).
D-Ribulose 1-phosphate <=> Glycerone phosphate. D-Ribulose 1-phosphate <=> Glycerone phosphate + Glycolaldehyde (R12696, EC 4.1.2.17). Catalysed by L-fuculose-phosphate aldolase: fucA (R2846_0399).
Adenylyl-[sulfur-carrier protein] <=> Thiocarboxy-[sulfur-carrier protein]. [Enzyme]-S-sulfanylcysteine + Adenylyl-[sulfur-carrier protein] + Reduced acceptor <=> AMP + Thiocarboxy-[sulfur-carrier protein] + [Enzyme]-cysteine + Acceptor (R07461, EC 2.8.1.4). Catalysed by tRNA uracil 4-sulfurtransferase: thiI (R2846_0916).
D-Xylulose <=> D-Xylulose 5-phosphate. ATP + D-Xylulose <=> ADP + D-Xylulose 5-phosphate (R01639, EC 2.7.1.17). Catalysed by xylulokinase: xylB (R2846_1228).
Coproporphyrin III <=> Fe-coproporphyrin III. Fe-coproporphyrin III + 2 H+ <=> Coproporphyrin III + Fe2+ (R11329, EC 4.99.1.9). Catalysed by protoporphyrin/coproporphyrin ferrochelatase: hemH.
Nicotinate D-ribonucleotide <=> Deamino-NAD+. ATP + Nicotinate D-ribonucleotide <=> Diphosphate + Deamino-NAD+ (R03005, EC 2.7.7.1). Catalysed by HTH-type transcriptional regulator, transcriptional repressor of NAD biosynthesis genes: nadR (R2846_1560).
L-Leucine <=> 4-Methyl-2-oxopentanoate. L-Leucine + 2-Oxoglutarate <=> 4-Methyl-2-oxopentanoate + L-Glutamate (R01090, EC 2.6.1.42). Catalysed by branched-chain amino acid aminotransferase: ilvE.
D-Mannose 6-phosphate <=> D-Mannose 1-phosphate (R01818, EC 5.4.2.8). Catalysed by phosphomannomutase: pgmB (R2846_1585).
Oxaloacetate <=> L-Aspartate. L-Aspartate + 2-Oxoglutarate <=> Oxaloacetate + L-Glutamate (R00355, EC 2.6.1.1). Catalysed by aspartate aminotransferase: aspC.
Pyruvate <=> L-Alanine. L-Alanine + 2-Oxoglutarate <=> Pyruvate + L-Glutamate (R00258, EC 2.6.1.2). Catalysed by alanine-synthesizing transaminase: yfbQ (R2846_0295).
Anthraniloyl-CoA <=> 2-Methylquinolin-4-ol. Anthraniloyl-CoA + 2 Malonyl-CoA <=> 2-Methylquinolin-4-ol + 3 CO2 + 3 CoA (R12049, EC 2.3.1.-). Catalysed by acyl carrier protein: acpP (R2846_0483).
Indoleglycerol phosphate <=> Indole. Indoleglycerol phosphate <=> Indole + D-Glyceraldehyde 3-phosphate (R02340, EC 4.2.1.20). Catalysed by tryptophan synthase alpha chain: trpA; tryptophan synthase beta chain: trpB.
